Hyphomicrobium-nitrativorans (paromita98/RECONSTRUCTION-OF-GENOME-SCALE-METABOLIC-MODEL): PWY-5386-1
Organism: Hyphomicrobium nitrativorans
4 reactions and 4 genes.

1. (R)-S-Lactoylglutathione hydrolase (rxn01274_c0), EC 3.1.2.6, 3.1.2.8
   H2O + (R)-S-Lactoylglutathione → H+ + GSH + D-Lactate  (cytosol)
   Genes: NC_022997_1_1896479_1897087 or NC_022997_1_621625_622380
   KEGG R01736; MetaNetX MNXR100353

2. (R)-S-Lactoylglutathione methylglyoxal-lyase (isomerizing) (rxn01834_c0), EC 4.4.1.5
   (R)-S-Lactoylglutathione ⇌ GSH + 2-Oxopropanal  (cytosol)
   KEGG R02530; MetaNetX MNXR100355

3. (R)-Lactate:ferricytochrome-c 2-oxidoreductase (rxn00146_c0), EC 1.1.2.4
   2 Cytochrome c3+ + D-Lactate → Pyruvate + 2 H+ + 2 Cytochrome c2+  (cytosol)
   Genes: NC_022997_1_1200878_1202290 or NC_022997_1_1340034_1341410

4. S-(2-Hydroxyacyl)glutathione hydrolase (rxn06584_c0), EC 3.1.2.6, 3.1.2.8
   H2O + S-(2-Hydroxyacyl)glutathione → GSH + 2-Hydroxy carboxylate  (cytosol)
   Genes: NC_022997_1_1896479_1897087 or NC_022997_1_621625_622380
   KEGG R04090; MetaNetX MNXR108648

Genes: NC_022997_1_1200878_1202290, NC_022997_1_1340034_1341410, NC_022997_1_1896479_1897087, NC_022997_1_621625_622380